Anaplerotic Reactions in an organism or community that the file does not name
Subsystem of SRR9274829.asm1 (Gibbons-Lab/2021_microbiome_course_data), a genome-scale metabolic model of an organism or community that the file does not name. It holds 4 reactions and 5 genes.
The model file names no subsystems; reactions are grouped by the subsystem or pathway that their identifiers have in BiGG, VMH, KEGG or MetaCyc, so a group may be only a fragment of its pathway.

1. Malic enzyme (NADP), EC 1.1.1.40
   L-Malate + NADP+ -> CO2 + NADPH + Pyruvate  (cytosol)
   Genes: k141_27_110

2. Inorganic diphosphatase, EC 3.6.1.1
   H2O + Diphosphate -> H+ + 2 Phosphate  (cytosol)
   Genes: k141_17_20 or k141_27_62 or k141_32_137

3. Inorganic triphosphatase, EC 3.6.1.25
   H2O + Inorganic triphosphate -> H+ + Phosphate + Diphosphate  (cytosol)
   Genes: k141_17_20 or k141_27_62

4. Phosphoenolpyruvate carboxylase, EC 4.1.1.31
   CO2 + H2O + Phosphoenolpyruvate -> H+ + Oxaloacetate + Phosphate  (cytosol)
   Genes: k141_24_34

Genes: k141_27_110, k141_17_20, k141_27_62, k141_32_137, k141_24_34